Methane metabolism in Neisseria meningitidis (strain alpha14)
Subsystem of Path2Models BMID000000140349, a genome-scale metabolic model of Neisseria meningitidis (strain alpha14). It holds 25 reactions and 36 genes.
The model assigns no subsystems; reactions are grouped by the KEGG pathway of their KEGG reaction, so a group may be only a fragment of its pathway. Arrows are two-way because the pipeline did not curate directions.

1. D-fructose-1,6-bisphosphate D-glyceraldehyde-3-phosphate-lyase (glycerone-phosphate-forming) (MNXR2184_i), EC 4.1.2.13
   D-fructofuranose 1,6-bisphosphate(4-) <-> D-glyceraldehyde 3-phosphate + glycerone phosphate  (intracellular)
   Genes: NMO_0297 or MetaCyc_GJMX_300_MONOMER

2. D-Fructose-1,6-bisphosphate 1-phosphohydrolase (MNXR39683_i), EC 3.1.3.11
   H2O + D-fructofuranose 1,6-bisphosphate(4-) <-> beta-D-fructofuranose 6-phosphate(2-) + phosphate  (intracellular)
   Genes: NMO_0962 or MetaCyc_GJMX_960_MONOMER

3. ATP:D-fructose-6-phosphate 1-phosphotransferase (MNXR39694_i), EC 2.7.1.11
   H(+) + D-fructofuranose 1,6-bisphosphate(4-) + ADP <-> ATP + beta-D-fructofuranose 6-phosphate(2-)  (intracellular)
   Genes: NMO_0962

4. 3-Phosphoserine:2-oxoglutarate aminotransferase (MNXR32268_i), EC 2.6.1.52
   2-oxoglutarate + O-phospho-L-serine <-> 3-phospho-hydroxypyruvate + L-glutamate  (intracellular)
   Genes: NMO_1458 or MetaCyc_GJMX_1449_MONOMER

5. 3-Phospho-D-glycerate:NAD+ 2-oxidoreductase (MNXR4184_i), EC 1.1.1.95
   H(+) + NADH(2-) + 3-phospho-hydroxypyruvate <-> 3-phospho-D-glycerate + NAD(+)  (intracellular)

6. 2-Phospho-D-glycerate 2,3-phosphomutase (MNXR4195_i), EC 5.4.2.1, 5.4.2.4
   3-phospho-D-glycerate <-> 2-phospho-D-glycerate  (intracellular)
   Genes: MetaCyc_GJMX_1420_MONOMER

7. 2-phospho-D-glycerate hydro-lyase (phosphoenolpyruvate-forming) (MNXR1898_i), EC 4.2.1.11
   H2O + phosphoenolpyruvate <-> 2-phospho-D-glycerate  (intracellular)
   Genes: NMO_1128 or MetaCyc_GJMX_1122_MONOMER

8. D-Glycerate:NAD+ 2-oxidoreductase (MNXR2769_i), EC 1.1.1.26, 1.1.1.29, 1.1.1.79, 1.1.1.81
   H(+) + NADH(2-) + 3-hydroxypyruvate <-> D-glycerate + NAD(+)  (intracellular)
   Genes: NMO_1977 or MetaCyc_GJMX_1987_MONOMER

9. S-(hydroxymethyl)glutathione dehydrogenase (MNXR2062_i), EC 1.-.-.-, 1.1.1.284
   H(+) + NADH(2-) + S-formylglutathionate(1-) <-> S-(hydroxymethyl)glutathione(1-) + NAD(+)  (intracellular)
   Genes: NMO_1145

10. S-(hydroxymethyl)glutathione synthase (MNXR2064_i), EC 4.4.1.22
   formaldehyde + glutathione <-> S-(hydroxymethyl)glutathione(1-)  (intracellular)

11. methanol:NAD+ oxidoreductase (MNXR640_i), EC 1.1.1.244
   H(+) + NADH(2-) + formaldehyde <-> methanol + NAD(+)  (intracellular)
   Genes: NMO_1822

12. Methanol:oxygen oxidereductase (MNXR10335_i), EC 1.1.3.13
   hydrogen peroxide + formaldehyde <-> methanol + dioxygen  (intracellular)
   Genes: NMO_1822

13. methanol:ferricytochrome-c oxidoreductase (MNXR14745_i), EC 1.1.2.7
   2 H(+) + 2 ferrocytochrome c + formaldehyde <-> methanol + 2 ferricytochrome c  (intracellular)
   Genes: NMO_1822

14. (S)-malate:NAD+ oxidoreductase (MNXR3464_i), EC 1.1.1.299, 1.1.1.37, 1.1.1.38
   H(+) + NADH(2-) + oxaloacetate <-> NAD(+) + (S)-malate  (intracellular)

15. O-phospho-L-serine phosphohydrolase (MNXR4486_i), EC 3.1.3.2, 3.1.3.26, 3.1.3.3, 3.1.3.8
   H2O + O-phospho-L-serine <-> L-serine + phosphate  (intracellular)
   Genes: NMO_0881 or MetaCyc_GJMX_976_MONOMER or MetaCyc_GJMX_884_MONOMER

16. 5,10-Methylenetetrahydrofolate:glycine hydroxymethyltransferase (MNXR2619_i), EC 2.1.2.1
   (6R)-5,10-methylenetetrahydrofolate + H2O + glycine <-> L-serine + (6S)-5,6,7,8-tetrahydrofolate  (intracellular)
   Genes: NMO_0956 or NMO_0457 or MetaCyc_GJMX_955_MONOMER

17. 5,10-methylenetetrahydromethanopterin:glycine hydroxymethyltransferase (MNXR18595_i), EC 2.1.2.-, 2.1.2.1
   H2O + glycine + 5,10-methylenetetrahydromethanopterin(3-) <-> L-serine + 5,6,7,8-tetrahydromethanopterin(3-)  (intracellular)
   Genes: NMO_0956

18. L-Serine:glyoxylate aminotransferase (MNXR5465_i), EC 2.6.1.45
   L-serine + glyoxylate <-> glycine + 3-hydroxypyruvate  (intracellular)
   Genes: NMO_0956

19. acetyl-CoA:phosphate acetyltransferase (MNXR4502_i), EC 2.3.1.8
   CoA + acetyl phosphate(2-) <-> acetyl-CoA(4-) + phosphate  (intracellular)
   Genes: NMO_0518 or MetaCyc_GJMX_515_MONOMER

20. pyruvate:ferredoxin 2-oxidoreductase (CoA-acetylating) (MNXR56605_i), EC 1.2.7.-, 1.2.7.1
   H(+) + CO(2) + reduced ferredoxin + acetyl-CoA(4-) <-> CoA + oxidized ferredoxin + pyruvate  (intracellular)
   Genes: NMO_0844 or NMO_0853 or NMO_1179 or NMO_1180 or NMO_1181

21. ATP:pyruvate,water phosphotransferase (MNXR4414_i), EC 2.7.9.2
   H2O + pyruvate + ATP <-> 2 H(+) + AMP + phosphoenolpyruvate + phosphate  (intracellular)
   Genes: NMO_0504 or NMO_1938 or MetaCyc_GJMX_501_MONOMER

22. phosphate:oxaloacetate carboxy-lyase (adding phosphate;phosphoenolpyruvate-forming) (MNXR4381_i), EC 4.1.1.31
   H(+) + oxaloacetate + phosphate <-> CO(2) + H2O + phosphoenolpyruvate  (intracellular)
   Genes: NMO_0106

23. Acetate:CoA ligase (AMP-forming) (MNXR453_i), EC 6.2.1.1
   diphosphate(3-) + AMP + acetyl-CoA(4-) <-> CoA + acetate + ATP  (intracellular)
   Genes: MetaCyc_GJMX_1112_MONOMER

24. ATP:acetate phosphotransferase (MNXR390_i), EC 2.7.2.1, 2.7.2.15
   acetyl phosphate(2-) + ADP <-> acetate + ATP  (intracellular)
   Genes: NMO_1339 or NMO_1605 or MetaCyc_GJMX_1326_MONOMER or MetaCyc_GJMX_1601_MONOMER

25. S-Formylglutathione hydrolase (MNXR4826_i), EC 3.1.2.12
   H2O + S-formylglutathionate(1-) <-> H(+) + formate + glutathione  (intracellular)
   Genes: NMO_1146